bin26.mdl (vicru93/Community-scale-metabolic-modelling-in-AD): genome-scale metabolic model of an organism or community that the file does not name
File bin26.mdl.xml in the GitHub repository vicru93/Community-scale-metabolic-modelling-in-AD.

The model has 773 reactions, 784 metabolites and 902 genes. Metabolites by compartment: cytosol 729, extracellular space 55.
The model file names no subsystems; reactions are grouped by the subsystem or pathway that their identifiers have in BiGG, VMH, KEGG or MetaCyc, so a group may be only a fragment of its pathway.

Subsystems (reactions, genes):
- Reactions with no subsystem: 77, 233
- Exchange and demand reactions: 57, 0
- Purine metabolism: 49, 39
- Glycerophospholipid metabolism: 43, 24
- Pyrimidine metabolism: 33, 50
- Fatty acid biosynthesis: 33, 22
- Transport: 21, 27
- Galactose metabolism: 19, 24
- Phenylalanine, tyrosine and tryptophan biosynthesis: 19, 36
- Cysteine and methionine metabolism: 17, 26
- Arginine and proline metabolism: 17, 31
- Porphyrin and chlorophyll metabolism: 17, 4
- Glycine, serine and threonine metabolism: 16, 25
- Nicotinate and nicotinamide metabolism: 15, 17
- Glycolysis / Gluconeogenesis: 15, 49
- Valine, leucine and isoleucine biosynthesis: 13, 22
- Lysine biosynthesis: 13, 18
- Alanine, aspartate and glutamate metabolism: 12, 25
- Lipopolysaccharide biosynthesis: 12, 4
- Pantothenate and CoA biosynthesis: 11, 10
- Terpenoid backbone biosynthesis: 11, 13
- Ubiquinone and other terpenoid-quinone biosynthesis: 11, 5
- Histidine metabolism: 10, 16
- Citrate cycle (TCA cycle): 9, 14
- One carbon pool by folate: 9, 11
- Inorganic Ion Transport and Metabolism: 9, 30
- Thiamine metabolism: 8, 12
- Transport, Inner Membrane: 8, 24
- Transport, extracellular: 8, 9
- Cofactor and Prosthetic Group Biosynthesis: 8, 6
- Pentose and glucuronate interconversions: 7, 15
- Alternate Carbon Metabolism: 7, 17
- Peptidoglycan biosynthesis: 6, 12
- Murein Recycling: 6, 12
- Cell Envelope Biosynthesis: 6, 6
- Fructose and mannose metabolism: 6, 13
- Propanoate metabolism: 6, 15
- Pentose phosphate pathway: 6, 12
- Vitamin B6 metabolism: 6, 8
- Amino sugar and nucleotide sugar metabolism: 6, 13
- Starch and sucrose metabolism: 5, 8
- Riboflavin metabolism: 5, 2
- Streptomycin biosynthesis: 4, 8
- Oxidative Phosphorylation: 4, 4
- Valine, leucine and isoleucine degradation: 4, 3
- Pyruvate metabolism: 4, 9
- Nitrogen metabolism: 4, 8
- biotin biosynthesis I: 4, 3
- Transport, Outer Membrane Porin: 4, 0
- Glyoxylate and dicarboxylate metabolism: 3, 8
- D-Glutamine and D-glutamate metabolism: 3, 8
- D-Alanine metabolism: 3, 6
- superpathway of chorismate metabolism: 3, 0
- Amino Acid Metabolism: 2, 4
- Methane metabolism: 2, 8
- Cysteine Metabolism: 2, 4
- Taurine and hypotaurine metabolism: 2, 4
- Phenylalanine metabolism: 2, 7
- Carbon fixation in photosynthetic organisms: 2, 8
- Phosphonate and phosphinate metabolism: 2, 5
- Murein Biosynthesis: 2, 8
- Respiration: 2, 2
- Lysine degradation: 2, 1
- Tryptophan metabolism: 2, 2
- Glutathione metabolism: 2, 2
- Glycerolipid metabolism: 2, 6
- Nucleotide Salvage Pathway: 2, 2
- Transport, Mitochondrial: 2, 4
- S-adenosyl-L-methionine cycle I: 1, 1
- (aminomethyl)phosphonate degradation: 1, 2
- Selenoamino acid metabolism: 1, 4
- L-lysine biosynthesis I: 1, 4
- Teichoic acid biosynthesis: 1, 2
- superpathway of phospholipid biosynthesis I (bacteria): 1, 2
- superoxide radicals degradation: 1, 2
- Butanoate metabolism: 1, 4
- heterolactic fermentation: 1, 2
- aerobic respiration I (cytochrome c): 1, 2
- ophiobolin F biosynthesis: 1, 2
- Folate biosynthesis: 1, 1
- Nucleotide Metabolism: 1, 2
- 9-decynoate biosynthesis: 1, 4
- sedoheptulose bisphosphate bypass: 1, 4
- superpathway of branched chain amino acid biosynthesis: 1, 2
- ATP biosynthesis: 1, 12
- thiamine diphosphate biosynthesis I (E. coli): 1, 2
- thioredoxin pathway: 1, 2
- thiazole biosynthesis I (facultative anaerobic bacteria): 1, 4
- glycogen degradation I: 1, 4
- thiazole component of thiamine diphosphate biosynthesis I: 1, 5
- Transport, Vacuolar: 1, 0
- Transport, Endoplasmic Reticular: 1, 0
- aminopropanol phosphate biosynthesis II: 1, 0
- L-lysine degradation VII: 1, 0
- Transport, Nuclear: 1, 0
- superpathway of (Kdo)2-lipid A biosynthesis: 1, 0
- Citric Acid Cycle: 1, 0
- Fatty acid synthesis: 1, 0
- rubber biosynthesis: 1, 0

Biomass reaction GramNegativeBiomass: 0.0121667 DNA + 0.544167 Protein + 0.191167 mRNA + 0.00160004 CoA + 0.00160004 ACP + 0.00160004 NAD + 0.00160004 NADP + 0.00160004 K+ + 0.00160004 Mg + 0.00160004 fe3 + 0.00160004 Ca2+ + 0.00160004 Cl- + 0.00160004 Co2+ + 0.00160004 Cu2+ + 0.00160004 FAD + 0.00160004 Fe2+ + 0.00160004 Mn2+ + 0.00160004 Sulfate + 0.00160004 Zn2+ + 0.00160004 Pyridoxal phosphate + 0.00160004 Riboflavin + 0.00160004 S-Adenosyl-L-methionine + 0.00160004 10-Formyltetrahydrofolate + 0.00160004 Tetrahydrofolate + 0.00160004 5-Methyltetrahydrofolate + 0.00160004 GSH + 0.00160004 Heme + 0.00160004 Siroheme + 0.00160004 Spermidine + 0.00160004 Putrescine + 0.00160004 TPP + 0.00160004 Ubiquinone-8 + 0.00160004 2-Demethylmenaquinone 8 + 0.00160004 Menaquinone 8 + 0.00160004 Calomide + 0.0248035 Stearoylcardiolipin (B. subtilis) + 0.0248035 Phosphatidylglycerol dioctadecanoyl + 0.0248035 phosphatidylethanolamine dioctadecanoyl + 0.0320793 Lauroyl-KDO2-lipid IV(A) + 0.0320793 Bactoprenyl diphosphate + 0.0320793 Peptidoglycan polymer (n subunits) + 40 ATP + 40 H2O => 0.00160004 apo-ACP + 39.9984 Phosphate + 0.00160004 Dimethylbenzimidazole + 0.00160004 Cobinamide + 0.0320793 Peptidoglycan polymer (n-1 subunits) + 40 ADP + 40 H+ + Biomass